One subsystem of 480.345 (emmamglass/PATHGENN), a genome-scale metabolic model of Moraxella catarrhalis: 16 reactions and 13 genes.
The model file names no subsystems; reactions are grouped by the subsystem or pathway that their identifiers have in BiGG, VMH, KEGG or MetaCyc, so a group may be only a fragment of its pathway.
The model names genes by KEGG entries, such as mct:MCR_0872. These are probably homologs, not this organism's own genes.

- 2-amino-4-oxo-4,7-dihydro-3H-pyrrolo[2,3-d]pyrimidine-5-carboxylate + ATP + NH3 → 7-Cyano-7-deazaguanine + H2O + ADP + Phosphate + H+ in the cytosol. 7-carboxy-7-carbaguanine:ammonia ligase (ADP-forming) (EC 6.3.4.20), encoded by mct:MCR_0872.
- H2O + GTP → 8-amino-2,12,12-trihydroxy-4,4a,5a,6,9,10,11,11a,12,12a-decahydro-[1,3,2]dioxaphosphinino[4',5':5,6]pyrano[3,2-g]pteridine 2-oxide + PPi + H+ in the cytosol. Molybdenum Cofactor Biosynthesis Protein 1 (EC 4.1.99.18), encoded by mct:MCR_0762.
- L-Glutamine + Chorismate ⇌ L-Glutamate + ADC in the cytosol. Aminodeoxychorismate Synthase (EC 2.6.1.85), encoded by mct:MCR_0223.
- ATP + L-Glutamate + Dihydropteroate → ADP + Phosphate + H+ + Dihydrofolate in the cytosol. 7,8-dihydrofolate synthetase (EC 6.3.2.12, 6.3.2.17), encoded by mcat:MC25239_01375.
- ADC → ABEE + Pyruvate + H+ in the cytosol. Aminodeoxychorismate Lyase (EC 4.1.3.38), encoded by mcs:DR90_1670.
- ABEE + 2-Amino-4-hydroxy-6-hydroxymethyl-7-8-dihydropteridinediphosphate → Dihydropteroate + PPi in the cytosol. (2-amino-4-hydroxy-7,8-dihydropteridin-6-yl)methyl-diphosphate:4-aminobenzoate 2-amino-4-hydroxydihydropteridine-6-methenyltransferase (EC 2.5.1.15), encoded by mcat:MC25239_00663.
- ABEE + 6-hydroxymethyl dihydropterin ⇌ H2O + Dihydropteroate in the cytosol. 2-Amino-4-hydroxy-6-hydroxymethyl-7,8-dihydropteridine:4- (EC 2.5.1.15), encoded by mcat:MC25239_00663.
- H2O + GTP → Formamidopyrimidine nucleoside triphosphate + H+ in the cytosol. Gtp 8,9-Hydrolase (EC 3.5.4.16), encoded by mct:MCR_1080 or fva:FV113G1_34140.
- H2O + Formamidopyrimidine nucleoside triphosphate ⇌ 2,5-Diaminopyrimidine nucleoside triphosphate + Formate + H+ in the cytosol. Formamidopyrimidine Nucleoside Triphosphate Amidohydrolase (EC 3.5.4.16), encoded by mct:MCR_1080 or fva:FV113G1_34140.
- 2,5-Diaminopyrimidine nucleoside triphosphate ⇌ 2,5-Diamino-6-(5'-triphosphoryl-3',4'-trihydroxy-2'-oxopentyl)- amino-4-oxopyrimidine in the cytosol. 2,5-Diaminopyrimidine Nucleoside Triphosphate Mutase (EC 3.5.4.16), encoded by mct:MCR_1080 or fva:FV113G1_34140.
- 2,5-Diamino-6-(5'-triphosphoryl-3',4'-trihydroxy-2'-oxopentyl)- amino-4-oxopyrimidine → H2O + 7,8-Dihydroneopterin 3'-triphosphate in the cytosol. 2-Amino-4-Hydroxy-6-(Erythro-1,2,3-Trihydroxypropyl) Dihydropteridine Triphosphate Hydrolase (EC 3.5.4.16), encoded by mct:MCR_1080 or fva:FV113G1_34140.
- 7,8-Dihydroneopterin 3'-triphosphate ⇌ Triphosphate + 6-Pyruvoyltetrahydropterin in the cytosol. 2-Amino-4-Hydroxy-6-(Erythro-1,2,3-Trihydroxypropyl) Dihydropteridine Triphosphate Lyase (EC 4.2.3.12), encoded by mct:MCR_0905.
- H2O + 7,8-Dihydroneopterin 3'-triphosphate ⇌ 2-amino-4-oxo-3,4,5,6,7,8-hexahydropteridine-6-carboxylate + Acetaldehyde + H+ + Triphosphate in the cytosol. 7,8-Dihydroneopterin 3'-Triphosphate Acetaldehyde-Lyase (6-Carboxy-5,6,7,8-Tetrahydropterin And Triphosphate-Forming) (EC 4.1.2.50), encoded by mct:MCR_0905.
- 3 H2O + 7,8-Dihydroneopterin 3'-triphosphate → Dihydroneopterin + 3 Phosphate + 2 H+ in the cytosol. 2-Amino-4-Hydroxy-6-(Erythro-1,2,3-Trihydroxypropyl) Dihydropteridine Triphosphate Phosphohydrolase (Alkaline Optimum) (EC 3.1.3.1), encoded by llm:llmg_1854.
- Dihydroneopterin ⇌ Glycolaldehyde + 6-hydroxymethyl dihydropterin in the cytosol. Dihydroneopterin Aldolase (EC 4.1.2.25), encoded by mct:MCR_0890.
- 6-hydroxymethyl dihydropterin + ATP ⇌ 2-Amino-4-hydroxy-6-hydroxymethyl-7-8-dihydropteridinediphosphate + AMP + 2 H+ in the cytosol. 2-amino-4-hydroxy-6-hydroxymethyldihydropteridine diphosphokinase (EC 2.7.6.3), encoded by mct:MCR_0891 or mct:MCR_1835.

Genes: mct:MCR_0872, mct:MCR_0905, llm:llmg_1854, mct:MCR_0762, mct:MCR_0891, mct:MCR_1835, mct:MCR_0890, mcs:DR90_1670, mct:MCR_0223, mct:MCR_1080, fva:FV113G1_34140, mcat:MC25239_00663, mcat:MC25239_01375

Subsystem: Folate biosynthesis